Galactose metabolism in Salmonella enterica subsp enterica serovar Paratyphi A str ATCC 9150
Subsystem of AGORA2 Salmonella enterica subsp enterica serovar Paratyphi A str ATCC 9150, a genome-scale metabolic model of Salmonella enterica subsp enterica serovar Paratyphi A str ATCC 9150, version 2.01. It holds 14 reactions and 19 genes.

reaction | equation | compartment | EC | gene rule | PMID
D-Galactose:NAD+ 1-oxidoreductase | D-Galactose + H+ + NADH <-> galactitol + NAD+ | cytosol | - | WP_000843751.1 | -
D-Galactose:NADP+ 1-Oxidoreductase | D-Galactose + H+ + NADPH <-> galactitol + NADP+ | cytosol | 1.1.1.21 | WP_000843751.1 | -
galactose-6-phosphate isomerase | 6-Phospho-D-galactose <-> D-Tagatose 6-phosphate | cytosol | 5.3.1.26 | WP_000151699.1 or SEEPA511_RS18790 | -
Galactitol-1-phosphate dehydrogenase | Galactitol 1-phosphate + NAD+ <-> H+ + NADH + D-Tagatose 6-phosphate | cytosol | 1.1.1.251 | (WP_023211753.1 or SEEPA511_RS02910) or (WP_023211753.1 or SEEPA511_RS02910) | -
galactonate dehydratase | D-Galactonate -> 2-Dehydro-3-deoxy-D-galactonate + H2O | cytosol | 4.2.1.6 | SEEPA511_RS00040 or SEEPA511_RS00040 | -
2-dehydro-3-deoxygalactonokinase | 2-Dehydro-3-deoxy-D-galactonate + ATP -> 2-Dehydro-3-deoxy-D-galactonate 6-phosphate + ADP + H+ | cytosol | 2.7.1.58 | SEEPA511_RS00030 | -
2-dehydro-3-deoxy-6-phosphogalactonate aldolase | 2-Dehydro-3-deoxy-D-galactonate 6-phosphate <-> Glyceraldehyde 3-phosphate + Pyruvate | cytosol | 4.1.2.21 | SEEPA511_RS00035 or SEEPA511_RS03210 | -
Galactokinase | ATP + D-Galactose -> ADP + D-galactopyranose 1-phosphate + H+ | cytosol | 2.7.1.6 | SEEPA511_RS08595 or WP_001049355.1 | -
Galactose-1-Phosphate Uridylyltransferase | D-galactopyranose 1-phosphate + H+ + UTP <-> Diphosphate + UDP-D-galactose(2-) | cytosol | 2.7.7.10, 2.7.7.64 | WP_023211597.1 or SEEPA511_RS08600 | -
UDPglucose 4-Epimerase | UDPglucose <-> UDP-D-galactose(2-) | cytosol | 5.1.3.2 | SEEPA511_RS15290 or WP_001265459.1 or SEEPA511_RS08605 | -
UDPglucose-Hexose-1-Phosphate Uridylyltransferase | D-galactopyranose 1-phosphate + UDPglucose <-> D-Glucose 1-phosphate + UDP-D-galactose(2-) | cytosol | 2.7.7.12 | - | -
UTP-Glucose-1-Phosphate Uridylyltransferase | D-Glucose 1-phosphate + H+ + UTP <-> Diphosphate + UDPglucose | cytosol | 2.7.7.9 | SEEPA511_RS13465 or WP_000729448.1 | -
galactitol-1-phosphate:NAD+ oxidoreductase | Galactitol 1-phosphate + NAD+ <-> L-Tagatose 6-phosphate + NADH | cytosol | - | SEEPA511_RS02910 or WP_023211753.1 | -
1,4-Lactone hydroxyacylhydrolase | 1,4-Lactone + H2O <-> 4-Hydroxyacid + H+ | cytosol | - | WP_000560522.1 | -

Genes: SEEPA511_RS00030, SEEPA511_RS00035, SEEPA511_RS03210, WP_000843751.1, WP_000151699.1, SEEPA511_RS18790, SEEPA511_RS00040, SEEPA511_RS08595, WP_001049355.1, WP_023211597.1, SEEPA511_RS08600, SEEPA511_RS13465, WP_000729448.1, WP_023211753.1, SEEPA511_RS02910, WP_000560522.1, SEEPA511_RS15290, WP_001265459.1, SEEPA511_RS08605